AGORA 1.03 Mitsuokella jalaludinii DSM 13811: Heme synthesis
Organism: Mitsuokella jalaludinii DSM 13811
5 reactions and 5 genes.

1. Coproporphyrinogen Oxidase (O2 Required) (CPPPGO), EC 1.3.3.3
   Coproporphyrinogen III + 2 proton + O2 → 2 carbon dioxide + 2 Water + Protoporphyrinogen IX  (cytosol)
   Genes: g.241944.CDS.872

2. glutamate-1-semialdehyde aminotransferase (G1SAT), EC 5.4.3.8
   L-Glutamate 1-semialdehyde ⇌ 5-Amino-4-oxopentanoate  (cytosol)
   Genes: g.241944.CDS.1409

3. Porphobilinogen Synthase (PPBNGS), EC 4.2.1.24
   2 5-Amino-4-oxopentanoate → 2 Water + proton + Porphobilinogen  (cytosol)
   Genes: g.241944.CDS.1054

4. Hydroxymethylbilane Synthase (HMBS), EC 2.5.1.61, 4.3.1.8
   Water + 4 Porphobilinogen → Hydroxymethylbilane + 4 Ammonium  (cytosol)
   Genes: g.241944.CDS.1208

5. Uroporphyrinogen-Iii Synthase (UPP3S), EC 4.2.1.75
   Hydroxymethylbilane → Water + Uroporphyrinogen III  (cytosol)
   Genes: g.241944.CDS.1163

Genes: g.241944.CDS.872, g.241944.CDS.1409, g.241944.CDS.1208, g.241944.CDS.1054, g.241944.CDS.1163